Cardiolipin Biosynthesis CL(18:1(11Z)/22:5(7Z,10Z,13Z,16Z,19Z)/22:5(7Z,10Z,13Z,16Z,19Z)/22:5(7Z,10Z,13Z,16Z,19Z)) (SMP0070741, PW071757)

Organism: Mus musculus
Category: Metabolic

Reactions and transport:
1. NADH + Dihydroxyacetone phosphate + Hydrogen Ion => NAD + Glycerol 3-phosphate; catalysed by Glycerol-3-phosphate dehydrogenase [NAD(+)], cytoplasmic (Gpd1)
2. Glycerol 3-phosphate + cis-Vaccenoyl-CoA => Coenzyme A + LPA(18:1(11Z)/0:0); catalysed by Glycerol-3-phosphate acyltransferase 1, mitochondrial (Gpam)
3. Clupanodonoyl-CoA + LPA(18:1(11Z)/0:0) => Coenzyme A + PA(18:1(11Z)/22:5(7Z,10Z,13Z,16Z,19Z)); catalysed by 1-acyl-sn-glycerol-3-phosphate acyltransferase epsilon (Agpat5)
4. Transport: PA(18:1(11Z)/22:5(7Z,10Z,13Z,16Z,19Z)) [Mitochondrial Outer Membrane] => PA(18:1(11Z)/22:5(7Z,10Z,13Z,16Z,19Z)) [Mitochondrial Inner Membrane]
5. Cytidine triphosphate + PA(18:1(11Z)/22:5(7Z,10Z,13Z,16Z,19Z)) => CDP-DG(18:1(11Z)/22:5(7Z,10Z,13Z,16Z,19Z)) + Pyrophosphate; catalysed by Phosphatidate cytidylyltransferase 2 (Cds2); EC 2.7.7.41
6. CDP-DG(18:1(11Z)/22:5(7Z,10Z,13Z,16Z,19Z)) + Glycerol 3-phosphate => Cytidine monophosphate + PGP(18:1(11Z)/22:5(7Z,10Z,13Z,16Z,19Z)); catalysed by CDP-diacylglycerol--glycerol-3-phosphate 3-phosphatidyltransferase, mitochondrial (Pgs1); EC 2.7.8.5
7. Water + PGP(18:1(11Z)/22:5(7Z,10Z,13Z,16Z,19Z)) => Phosphate + PG(18:1(11Z)/22:5(7Z,10Z,13Z,16Z,19Z)); catalysed by Phosphatidylglycerophosphatase and protein-tyrosine phosphatase 1 (Ptpmt1)
8. CDP-DG(22:5(7Z,10Z,13Z,16Z,19Z)/22:5(7Z,10Z,13Z,16Z,19Z)) + PG(18:1(11Z)/22:5(7Z,10Z,13Z,16Z,19Z)) => Cytidine monophosphate + CL(18:1(11Z)/22:5(7Z,10Z,13Z,16Z,19Z)/22:5(7Z,10Z,13Z,16Z,19Z)/22:5(7Z,10Z,13Z,16Z,19Z)); catalysed by Cardiolipin synthase (CMP-forming) (Crls1)

Linked pathways:
Glycolysis via Dihydroxyacetone phosphate

Proteins:
Glycerol-3-phosphate acyltransferase 1, mitochondrial (Gpam, Q61586); Phosphatidylglycerophosphatase and protein-tyrosine phosphatase 1 (Ptpmt1, Q66GT5); CDP-diacylglycerol--glycerol-3-phosphate 3-phosphatidyltransferase, mitochondrial (Pgs1, Q8BHF7); Phosphatidate cytidylyltransferase 2 (Cds2, Q99L43); 1-acyl-sn-glycerol-3-phosphate acyltransferase epsilon (Agpat5, Q9D1E8); Cardiolipin synthase (CMP-forming) (Crls1, Q80ZM8); Glycerol-3-phosphate dehydrogenase [NAD(+)], cytoplasmic (Gpd1, P13707)

Metabolites:
CDP-DG(18:1(11Z)/22:5(7Z,10Z,13Z,16Z,19Z)); CDP-DG(22:5(7Z,10Z,13Z,16Z,19Z)/22:5(7Z,10Z,13Z,16Z,19Z)); CL(18:1(11Z)/22:5(7Z,10Z,13Z,16Z,19Z)/22:5(7Z,10Z,13Z,16Z,19Z)/22:5(7Z,10Z,13Z,16Z,19Z)); Clupanodonoyl-CoA; Coenzyme A; Cytidine monophosphate; Cytidine triphosphate; Dihydroxyacetone phosphate; Glycerol 3-phosphate; Hydrogen Ion; LPA(18:1(11Z)/0:0); NAD; NADH; PA(18:1(11Z)/22:5(7Z,10Z,13Z,16Z,19Z)); PG(18:1(11Z)/22:5(7Z,10Z,13Z,16Z,19Z)); PGP(18:1(11Z)/22:5(7Z,10Z,13Z,16Z,19Z)); Phosphate; Pyrophosphate; Water; cis-Vaccenoyl-CoA

Summary:
Cardiolipin (CL) is an important component of the inner mitochondrial membrane where it constitutes about 20% of the total lipid composition. It is essential for the optimal function of numerous enzymes that are involved in mitochondrial energy metabolism (Wikipedia). Cardiolipin biosynthesis occurs mainly in the mitochondria, but there also exists an alternative synthesis route for CDP-diacylglycerol that takes place in the endoplasmic reticulum. This second route may supplement this pathway. All membrane-localized enzymes are coloured dark green in the image. First, dihydroxyacetone phosphate (or glycerone phosphate) from glycolysis is used by the cytosolic enzyme glycerol-3-phosphate dehydrogenase [NAD(+)] to synthesize sn-glycerol 3-phosphate. Second, the mitochondrial outer membrane enzyme glycerol-3-phosphate acyltransferase esterifies an acyl-group to the sn-1 position of sn-glycerol 3-phosphate to form 1-acyl-sn-glycerol 3-phosphate (lysophosphatidic acid or LPA). Third, the enzyme 1-acyl-sn-glycerol-3-phosphate acyltransferase converts LPA into phosphatidic acid (PA or 1,2-diacyl-sn-glycerol 3-phosphate) by esterifying an acyl-group to the sn-2 position of the glycerol backbone. PA is then transferred to the inner mitochondrial membrane to continue cardiolipin synthesis. Fourth, magnesium-dependent phosphatidate cytidylyltransferase catalyzes the conversion of PA into CDP-diacylglycerol. Fifth, CDP-diacylglycerol--glycerol-3-phosphate 3-phosphatidyltransferase synthesizes phosphatidylglycerophosphate (PGP). Sixth, phosphatidylglycerophosphatase and protein-tyrosine phosphatase dephosphorylates PGP to form phosphatidylglycerol (PG). Last, cardiolipin synthase catalyzes the synthesis of cardiolipin by transferring a phosphatidyl group from a second CDP-diacylglycerol to PG. It requires a divalent metal cation cofactor.